Path2Models BMID000000140806: Pentose phosphate pathway
Organism: Xanthomonas oryzae pv. oryzae (strain PXO99A)
25 reactions and 24 genes.
The model assigns no subsystems; reactions are grouped by the KEGG pathway of their KEGG reaction, so a group may be only a fragment of its pathway. Arrows are two-way because the pipeline did not curate directions.

1. D-fructose-1,6-bisphosphate D-glyceraldehyde-3-phosphate-lyase (glycerone-phosphate-forming), EC 4.1.2.13
   D-fructofuranose 1,6-bisphosphate(4-) ⇌ D-glyceraldehyde 3-phosphate + glycerone phosphate  (intracellular)
   Genes: PXO_02119

2. 2-dehydro-3-deoxy-D-gluconate-6-phosphate D-glyceraldehyde-3-phosphate-lyase, EC 4.1.2.-, 4.1.2.14
   pyruvate + D-glyceraldehyde 3-phosphate ⇌ 2-dehydro-3-deoxy-6-phosphonato-D-gluconate(3-)  (intracellular)
   Genes: PXO_00612

3. ATP:2-dehydro-3-deoxy-D-gluconate 6-phosphotransferase, EC 2.7.1.45
   H(+) + 2-dehydro-3-deoxy-6-phosphonato-D-gluconate(3-) + ADP ⇌ ATP + 2-dehydro-3-deoxy-D-gluconate  (intracellular)
   Genes: PXO_03455

4. 6-Phospho-D-gluconate hydro-lyase(2-dehydro-3-deoxy-6-phospho-D-gluconate-forming), EC 4.2.1.12
   H2O + 2-dehydro-3-deoxy-6-phosphonato-D-gluconate(3-) ⇌ 6-phosphonatooxy-D-gluconate  (intracellular)
   Genes: PXO_00611

5. 6-phospho-D-gluconate:NADP+ 2-oxidoreductase (decarboxylating), EC 1.1.1.-, 1.1.1.44
   CO(2) + D-ribulose 5-phosphate(2-) + NADPH ⇌ 6-phosphonatooxy-D-gluconate + NADP(+)  (intracellular)
   Genes: PXO_04301

6. 6-Phospho-D-glucono-1,5-lactone lactonohydrolase, EC 3.1.1.31
   H2O + 6-O-phosphono-D-glucono-1,5-lactone ⇌ H(+) + 6-phosphonatooxy-D-gluconate  (intracellular)
   Genes: PXO_00610

7. ATP:D-Gluconate 6-phosphotransferase, EC 2.7.1.12
   H(+) + 6-phosphonatooxy-D-gluconate + ADP ⇌ ATP + D-gluconate  (intracellular)
   Genes: PXO_02747

8. D-Glucono-1,5-lactone lactonohydrolase, EC 3.1.1.17
   H2O + D-glucono-1,5-lactone ⇌ H(+) + D-gluconate  (intracellular)
   Genes: PXO_03689

9. D-gluconate:NADP+ 2-oxidoreductase, EC 1.1.1.215
   H(+) + 2-dehydro-D-gluconate + NADPH ⇌ D-gluconate + NADP(+)  (intracellular)
   Genes: PXO_01261

10. D-Gluconate:(acceptor) 2-oxidoreductase, EC 1.1.99.3
   H(+) + D-gluconate + FAD ⇌ H(+) + FADH2 + 2-dehydro-D-gluconate  (intracellular)
   Genes: PXO_01261

11. D-glucose-6-phosphate:NADP+ 1-oxidoreductase, EC 1.1.1.49
   H(+) + 6-O-phosphono-D-glucono-1,5-lactone + NADPH ⇌ NADP(+) + beta-D-glucose 6-phosphate(2-)  (intracellular)
   Genes: PXO_00608 or PXO_02888

12. alpha-D-Glucose 6-phosphate ketol-isomerase, EC 5.1.3.15, 5.3.1.9
   alpha-D-glucose 6-phosphate(2-) ⇌ beta-D-glucose 6-phosphate(2-)  (intracellular)
   Genes: PXO_00687 or PXO_03307

13. Sedoheptulose-7-phosphate:D-glyceraldehyde-3-phosphate glycolaldehyde transferase, EC 2.2.1.1
   sedoheptulose 7-phosphate(2-) + D-glyceraldehyde 3-phosphate ⇌ D-xylulose 5-phosphate(2-) + D-ribose 5-phosphate  (intracellular)
   Genes: PXO_02341

14. ATP:D-ribose-5-phosphate diphosphotransferase, EC 2.7.6.1
   H(+) + AMP + 5-phosphoribosyl diphosphate ⇌ ATP + D-ribose 5-phosphate  (intracellular)
   Genes: PXO_04542

15. ATP:D-ribose 5-phosphotransferase, EC 2.7.1.15
   H(+) + ADP + D-ribose 5-phosphate ⇌ ATP + beta-D-ribose  (intracellular)
   Genes: PXO_04680

16. D-ribose-5-phosphate aldose-ketose-isomerase, EC 5.3.1.20, 5.3.1.6
   D-ribulose 5-phosphate(2-) ⇌ D-ribose 5-phosphate  (intracellular)
   Genes: PXO_02384 or PXO_03282

17. D-Ribose 1,5-phosphomutase, EC 5.4.2.2, 5.4.2.7
   alpha-D-ribose 1-phosphate(2-) ⇌ D-ribose 5-phosphate  (intracellular)
   Genes: PXO_02922 or PXO_03174

18. D-Ribulose-5-phosphate 3-epimerase, EC 5.1.3.1
   D-xylulose 5-phosphate(2-) ⇌ D-ribulose 5-phosphate(2-)  (intracellular)
   Genes: PXO_04198

19. D-Fructose 6-phosphate:D-glyceraldehyde-3-phosphate glycolaldehyde transferase, EC 2.2.1.1
   D-xylulose 5-phosphate(2-) + D-erythrose 4-phosphate(2-) ⇌ D-glyceraldehyde 3-phosphate + beta-D-fructofuranose 6-phosphate(2-)  (intracellular)
   Genes: PXO_02341

20. sedoheptulose-7-phosphate:D-glyceraldehyde-3-phosphate glyceronetransferase, EC 2.2.1.2
   D-erythrose 4-phosphate(2-) + beta-D-fructofuranose 6-phosphate(2-) ⇌ sedoheptulose 7-phosphate(2-) + D-glyceraldehyde 3-phosphate  (intracellular)
   Genes: PXO_04593

21. ATP:D-fructose-6-phosphate 1-phosphotransferase, EC 2.7.1.11
   H(+) + D-fructofuranose 1,6-bisphosphate(4-) + ADP ⇌ ATP + beta-D-fructofuranose 6-phosphate(2-)  (intracellular)
   Genes: PXO_02589 or PXO_03469

22. D-Fructose-1,6-bisphosphate 1-phosphohydrolase, EC 3.1.3.11
   H2O + D-fructofuranose 1,6-bisphosphate(4-) ⇌ beta-D-fructofuranose 6-phosphate(2-) + phosphate  (intracellular)
   Genes: PXO_03469 or PXO_02589

23. alpha-D-Glucose 6-phosphate ketol-isomerase, EC 5.3.1.9
   beta-D-fructofuranose 6-phosphate(2-) ⇌ alpha-D-glucose 6-phosphate(2-)  (intracellular)
   Genes: PXO_00687

24. ADP:D-fructose-6-phosphate 1-phosphotransferase, EC 2.7.1.146
   H(+) + AMP + D-fructofuranose 1,6-bisphosphate(4-) ⇌ ADP + beta-D-fructofuranose 6-phosphate(2-)  (intracellular)
   Genes: PXO_02589 or PXO_03469

25. R02750, EC 2.7.1.15
   H(+) + 2-deoxy-D-ribofuranose 5-phosphate(2-) + ADP ⇌ ATP + Deoxyribose  (intracellular)
   Genes: PXO_04680

Genes: PXO_02119, PXO_02589, PXO_03469, PXO_00687, PXO_03307, PXO_00612, PXO_04680, PXO_04542, PXO_02341, PXO_02384, PXO_03282, PXO_04198, PXO_04301, PXO_00610, PXO_00608, PXO_02888, PXO_03455, PXO_00611, PXO_02747, PXO_03689, PXO_04593, PXO_02922, PXO_03174, PXO_01261